Phenylalanine metabolism in Yarrowia lipolytica
Subsystem of v4.1.2 (Halion1/dFBA-Y.lipo), a genome-scale metabolic model of Yarrowia lipolytica. It holds 19 reactions and 12 genes.

- H2O + NAD + 3-aminopropanal → beta-alanine + 2 H+ + NADH in the cytoplasm. aldehyde dehydrogenase (3-aminopropanal, NAD) (EC 1.2.1.3), encoded by YALI0C03025g or YALI0D07942g or YALI0E00264g or YALI0F04444g. PMID 12586697. Reaction included due to bidirectional BLAST with S. cerevisiae gene, added by getModelFromHomology
- acetaldehyde + H2O + NAD → acetate + H+ + NADH in the cytoplasm. acetaldehyde dehydrogenase (EC 1.2.1.3), encoded by YALI0C03025g or YALI0D07942g or YALI0E00264g or YALI0F04444g. Reaction included due to bidirectional BLAST with S. cerevisiae gene, added by getModelFromHomology
- 2-oxoadipic acid + L-glutamate ⇌ 2-oxoglutarate + L-2-aminoadipate in the cytoplasm. 2-aminoadipate transaminase (EC 2.6.1.39, 2.6.1.57, 2.6.1.7), encoded by YALI0E08360g or YALI0E20977g or YALI0E28787g. PMID 10714900, 19342587. Reaction included due to orthology and bidirectional BLAST with S. cerevisiae gene, added by getModelFromHomology
- 2-oxoglutarate + L-aspartate ⇌ L-glutamate + oxaloacetate in the cytoplasm. aspartate transaminase (EC 2.6.1.1), encoded by YALI0B02178g or YALI0F29337g. PMID 1859361. Reaction included due to bidirectional BLAST with S. cerevisiae gene, added by getModelFromHomology
- 3-(imidazol-4-yl)-2-oxopropyl dihydrogen phosphate + L-glutamate → 2-oxoglutarate + L-histidinol phosphate in the cytoplasm. histidinol-phosphate transaminase (EC 2.6.1.9), encoded by YALI0E01254g. Reaction included due to orthology and bidirectional BLAST with S. cerevisiae gene, added by getModelFromHomology
- 2-oxoglutarate + erythro-4-hydroxy-L-glutamic acid → L-glutamate + 4-hydroxy-2-oxoglutarate in the cytoplasm. L-erythro-4-hydroxyglutamate:2-oxoglutarate aminotransferase (EC 2.6.1.1), encoded by YALI0B02178g or YALI0F29337g. Reaction included due to bidirectional BLAST with S. cerevisiae gene, added by getModelFromHomology
- 2-oxoglutarate + L-phenylalanine ⇌ keto-phenylpyruvate + L-glutamate in the cytoplasm. phenylalanine transaminase (EC 2.6.1.39, 2.6.1.57), encoded by YALI0E20977g. PMID 9491082, 9491083. Reaction included due to orthology and bidirectional BLAST with S. cerevisiae gene, added by getModelFromHomology
- H+ + keto-phenylpyruvate → CO2 + phenylacetaldehyde in the cytoplasm. phenylpyruvate decarboxylase (EC 4.1.1.43), encoded by YALI0D06930g. PMID 12902239. Reaction included due to orthology with S. cerevisiae gene, added by getModelFromHomology
- H2O + NAD + phenylacetaldehyde → 2 H+ + NADH + phenylacetic acid in the cytoplasm. aldehyde dehydrogenase (phenylacetaldehyde, NAD) (EC 1.2.1.3), encoded by YALI0C03025g or YALI0D07942g or YALI0E00264g or YALI0F04444g. PMID 8801420. Reaction included due to bidirectional BLAST with S. cerevisiae gene, added by getModelFromHomology
- L-phenylalanine + pyruvate ⇌ keto-phenylpyruvate + L-alanine in the cytoplasm. phenylalanine transaminase (EC 2.6.1.57, 2.6.1.7), encoded by YALI0C05258g. PMID 9491082, 9491083. Reaction included due to orthology with S. cerevisiae gene, added by getModelFromHomology
- keto-phenylpyruvate + L-tryptophan → indole-3-pyruvate + L-phenylalanine in the cytoplasm. tryptophan transaminase (EC 2.6.1.57, 2.6.1.7), encoded by YALI0C05258g. PMID 9491082, 9491083. Reaction included due to orthology with S. cerevisiae gene, added by getModelFromHomology
- 3-(4-hydroxyphenyl)pyruvate + L-alanine ⇌ L-tyrosine + pyruvate in the cytoplasm. tyrosine transaminase (EC 2.6.1.57, 2.6.1.7), encoded by YALI0C05258g. PMID 9491082, 9491083. Reaction included due to orthology with S. cerevisiae gene, added by getModelFromHomology
- 3-(4-hydroxyphenyl)pyruvate + L-glutamate ⇌ 2-oxoglutarate + L-tyrosine in the cytoplasm. tyrosine transaminase (EC 2.6.1.39, 2.6.1.57), encoded by YALI0E20977g. PMID 9491082, 9491083. Reaction included due to orthology and bidirectional BLAST with S. cerevisiae gene, added by getModelFromHomology
- 2-oxoglutarate + L-tryptophan → indole-3-pyruvate + L-glutamate in the cytoplasm. tryptophan transaminase (EC 2.6.1.39, 2.6.1.57), encoded by YALI0E20977g. PMID 9491082, 9491083. Reaction included due to orthology and bidirectional BLAST with S. cerevisiae gene, added by getModelFromHomology
- L-glutamate + oxaloacetate → 2-oxoglutarate + L-aspartate in the mitochondrion. aspartate transaminase (EC 2.6.1.1), encoded by YALI0B02178g or YALI0F29337g. PMID 1482685. Reaction included due to orthology with S. cerevisiae gene
- 2-oxoglutarate + erythro-4-hydroxy-L-glutamic acid → L-glutamate + 4-hydroxy-2-oxoglutarate in the mitochondrion. L-erythro-4-hydroxyglutamate:2-oxoglutarate aminotransferase (EC 2.6.1.1), encoded by YALI0B02178g or YALI0F29337g. Reaction included due to orthology with S. cerevisiae gene
- 2-oxoglutarate + L-aspartate ⇌ L-glutamate + oxaloacetate in the peroxisome. aspartate transaminase (EC 2.6.1.1), encoded by YALI0B02178g or YALI0F29337g. PMID 9288922. Reaction included due to bidirectional BLAST with S. cerevisiae gene, added by getModelFromHomology
- 3-(4-hydroxyphenyl)pyruvate + L-glutamate → 2-oxoglutarate + L-tyrosine in the peroxisome. tyrosine transaminase (EC 2.6.1.1), encoded by YALI0B02178g or YALI0F29337g. Reaction included due to bidirectional BLAST with S. cerevisiae gene, added by getModelFromHomology
- 2-oxoglutarate + erythro-4-hydroxy-L-glutamic acid → 4-hydroxy-2-oxoglutarate + L-glutamate in the peroxisome. L-erythro-4-hydroxyglutamate:2-oxoglutarate aminotransferase (EC 2.6.1.1), encoded by YALI0B02178g or YALI0F29337g. Reaction included due to bidirectional BLAST with S. cerevisiae gene, added by getModelFromHomology

Genes: YALI0E08360g, YALI0E20977g, YALI0E28787g, YALI0C03025g, YALI0D07942g, YALI0E00264g, YALI0F04444g, YALI0B02178g, YALI0F29337g, YALI0E01254g, YALI0D06930g, YALI0C05258g